One subsystem of output_orthofinder_from_LF82 (PaulineGHG/aucomana), a genome-scale metabolic model of an organism or community that the file does not name: 4 reactions and 4 genes.

1. Pyrazinamidase/nicotinamidase
   nicotinamide + H2O -> ammonium + nicotinate  (cytosol)
   Genes: ECIAI1_1831

2. Nicotinate phosphoribosyltransferase
   nicotinate + ATP + 5-phospho-α-D-ribose 1-diphosphate + H2O -> β-nicotinate D-ribonucleotide + diphosphate + ADP + phosphate  (cytosol)
   Genes: ECIAI1_0972

3. Nicotinate-nucleotide adenylyltransferase
   H+ + β-nicotinate D-ribonucleotide + ATP -> nicotinate adenine dinucleotide + diphosphate  (cytosol)
   Genes: ECIAI1_0623

4. NH(3)-dependent Nad(+) synthetase
   ATP + L-glutamine + nicotinate adenine dinucleotide + H2O -> H+ + L-glutamate + AMP + diphosphate + NAD+  (cytosol)
   Genes: ECIAI1_1801

Subsystem: NAD salvage pathway V (PNC V cycle)